Purine metabolism in Secundilactobacillus odoratitofui DSM 19909 = JCM 15043
Subsystem of Lactobacillus odoratitofui DSM 19909 = JCM 15043 (Tjmoutinho/Lactobacillus), a genome-scale metabolic model of Secundilactobacillus odoratitofui DSM 19909 = JCM 15043. It holds 55 reactions and 71 genes.
The model file names no subsystems; reactions are grouped by the subsystem or pathway that their identifiers have in BiGG, VMH, KEGG or MetaCyc, so a group may be only a fragment of its pathway.

- H2O + ATP → ADP + Phosphate + H+ in the cytosol. ATP phosphohydrolase (protein-secreting) (EC 3.6.1.15, 3.6.1.3, 3.6.1.5), encoded by 1423776_._3_._peg_._2029 or 1423776_._3_._peg_._2030 or 1423776_._3_._peg_._3683 or 1423776_._3_._peg_._3685.
- Phosphate + Inosine ⇌ HYXN + Ribose 1-phosphate in the cytosol. inosine:phosphate alpha-D-ribosyltransferase (EC 2.4.2.1, 2.4.2.15), encoded by 1423776_._3_._peg_._741 or 1423776_._3_._peg_._742.
- PRPP + HYXN → PPi + H+ + IMP in the cytosol. IMP:diphosphate phospho-D-ribosyltransferase (EC 2.4.2.8), encoded by 1423776_._3_._peg_._3867.
- GTP + L-Aspartate + IMP → Phosphate + GDP + 2 H+ + Adenylosuccinate in the cytosol. IMP:L-aspartate ligase (GDP-forming) (EC 6.3.4.4), encoded by 1423776_._3_._peg_._284.
- Adenylosuccinate ⇌ AMP + Fumarate in the cytosol. N6-(1,2-dicarboxyethyl)AMP AMP-lyase (fumarate-forming) (EC 4.3.2.2), encoded by (1423776_._3_._peg_._281 or 1423776_._3_._peg_._282 or 1423776_._3_._peg_._283) or (1423776_._3_._peg_._281 or 1423776_._3_._peg_._282 or 1423776_._3_._peg_._283).
- SAICAR ⇌ H+ + Fumarate + AICAR in the cytosol. 1-(5'-Phosphoribosyl)-5-amino-4-(N-succinocarboxamide)-imidazole AMP-lyase (EC 4.3.2.2), encoded by (1423776_._3_._peg_._281 or 1423776_._3_._peg_._282 or 1423776_._3_._peg_._283) or (1423776_._3_._peg_._281 or 1423776_._3_._peg_._282 or 1423776_._3_._peg_._283).
- 10-Formyltetrahydrofolate + AICAR ⇌ Tetrahydrofolate + FAICAR in the cytosol. 10-Formyltetrahydrofolate:5'-phosphoribosyl-5-amino-4-imidazolecarboxamide formyltransferase (EC 2.1.2.3), encoded by 1423776_._3_._peg_._813 and 1423776_._3_._peg_._813.
- 10-Formyltetrahydrofolate + GAR ⇌ H+ + Tetrahydrofolate + N-Formyl-GAR in the cytosol. 10-Formyltetrahydrofolate:5'-phosphoribosylglycinamide formyltransferase (EC 2.1.2.2), encoded by 1423776_._3_._peg_._812 or 1423776_._3_._peg_._812.
- H2O + ATP + L-Glutamine + N-Formyl-GAR → ADP + Phosphate + L-Glutamate + H+ + 5'-Phosphoribosylformylglycinamidine in the cytosol. 5'-Phosphoribosylformylglycinamide:L-glutamine amido-ligase (ADP-forming) (EC 6.3.5.3), encoded by (1423776_._3_._peg_._808 or 1423776_._3_._peg_._809) and 1423776_._3_._peg_._806 and 1423776_._3_._peg_._807.
- ATP + 5'-Phosphoribosylformylglycinamidine ⇌ ADP + Phosphate + H+ + AIR in the cytosol. 2-(Formamido)-N1-(5-phosphoribosyl)acetamidine cyclo-ligase (ADP-forming) (EC 6.3.3.1), encoded by 1423776_._3_._peg_._811 or 1423776_._3_._peg_._811.
- H2O + IMP ⇌ FAICAR in the cytosol. IMP 1,2-hydrolase (decyclizing) (EC 2.1.2.3, 3.5.4.10), encoded by 1423776_._3_._peg_._813 and 1423776_._3_._peg_._813.
- H2O + NAD + IMP ⇌ NADH + H+ + XMP in the cytosol. IMP:NAD+ oxidoreductase (EC 1.1.1.205), encoded by 1423776_._3_._peg_._430.
- ATP + NH3 + XMP → PPi + AMP + 3 H+ + GMP in the cytosol. Xanthosine-5'-phosphate:ammonia ligase (AMP-forming) (EC 6.3.4.1, 6.3.5.2), no gene assigned.
- NADPH + 2 H+ + GMP → NADP + NH3 + IMP in the cytosol. inosine-5'-phosphate:NADP+ oxidoreductase (aminating) (EC 1.6.6.8, 1.7.1.7), encoded by 1423776_._3_._peg_._285 or 1423776_._3_._peg_._286.
- ATP + H+ + GMP ⇌ ADP + GDP in the cytosol. ATP:GMP phosphotransferase (EC 2.7.4.8), encoded by (1423776_._3_._peg_._1233 or 1423776_._3_._peg_._1234 or 1423776_._3_._peg_._1235) or (1423776_._3_._peg_._1233 or 1423776_._3_._peg_._1234 or 1423776_._3_._peg_._1235).
- H2O + Inosine ⇌ D-Ribose + HYXN in the cytosol. Inosine ribohydrolase (EC 3.2.2.1, 3.2.2.2, 3.2.2.8), encoded by 1423776_._3_._peg_._1941 or 1423776_._3_._peg_._1942 or 1423776_._3_._peg_._645 or 1423776_._3_._peg_._646.
- H2O + Adenosine ⇌ D-Ribose + Adenine in the cytosol. Adenosine ribohydrolase (EC 3.2.2.1, 3.2.2.7, 3.2.2.8), encoded by 1423776_._3_._peg_._1941 or 1423776_._3_._peg_._1942 or 1423776_._3_._peg_._645 or 1423776_._3_._peg_._646.
- H2O + Xanthosine ⇌ D-Ribose + XAN in the cytosol. Xanthosine ribohydrolase (EC 3.2.2.1, 3.2.2.8), encoded by 1423776_._3_._peg_._1941 or 1423776_._3_._peg_._1942 or 1423776_._3_._peg_._645 or 1423776_._3_._peg_._646.
- H2O + Guanosine ⇌ D-Ribose + Guanine in the cytosol. Guanosine ribohydrolase (EC 3.2.2.1, 3.2.2.8), encoded by 1423776_._3_._peg_._1941 or 1423776_._3_._peg_._1942 or 1423776_._3_._peg_._645 or 1423776_._3_._peg_._646.
- Phosphate + Guanosine ⇌ Guanine + Ribose 1-phosphate in the cytosol. guanosine:phosphate alpha-D-ribosyltransferase (EC 2.4.2.1, 2.4.2.15), encoded by 1423776_._3_._peg_._741 or 1423776_._3_._peg_._742.
- PRPP + Guanine → PPi + H+ + GMP in the cytosol. GMP:diphosphate 5-phospho-alpha-D-ribosyltransferase (EC 2.4.2.22, 2.4.2.7, 2.4.2.8), encoded by 1423776_._3_._peg_._3867.
- Phosphate + Deoxyguanosine ⇌ Guanine + deoxyribose-1-phosphate in the cytosol. Deoxyguanosine:orthophosphate ribosyltransferase (EC 2.4.2.1, 2.4.2.4), encoded by 1423776_._3_._peg_._741 or 1423776_._3_._peg_._742.
- H2O + H+ + Guanine → NH3 + XAN in the cytosol. Guanine aminohydrolase (EC 3.5.4.3), encoded by 1423776_._3_._peg_._1397.
- PRPP + XAN → PPi + H+ + XMP in the cytosol. XMP:pyrophosphate phosphoribosyltransferase (EC 2.4.2.22, 2.4.2.8), encoded by 1423776_._3_._peg_._3867 or 1423776_._3_._peg_._2597.
- H2O + XAN ⇌ H+ + 5-Ureido-4-imidazole carboxylate in the cytosol. rxn01543 (EC 3.5.2.-), encoded by 1423776_._3_._peg_._2466.
- H2O + 2 H+ + 5-Ureido-4-imidazole carboxylate ⇌ CO2 + NH3 + 5-Amino-4-imidazole carboxylate in the cytosol. rxn03323 (EC 3.5.3.-), encoded by 1423776_._3_._peg_._3593 or 1423776_._3_._peg_._3594 or 1423776_._3_._peg_._3597 or 1423776_._3_._peg_._3598.
- Phosphate + Xanthosine ⇌ XAN + Ribose 1-phosphate in the cytosol. Xanthosine:orthophosphate ribosyltransferase (EC 2.4.2.-, 2.4.2.1), encoded by 1423776_._3_._peg_._741 or 1423776_._3_._peg_._742.
- Phosphate + Adenosine ⇌ Adenine + Ribose 1-phosphate in the cytosol. Adenosine:phosphate alpha-D-ribosyltransferase (EC 2.4.2.1), encoded by 1423776_._3_._peg_._741 or 1423776_._3_._peg_._742.
- PRPP + Adenine → PPi + AMP + H+ in the cytosol. AMP:diphosphate phospho-D-ribosyltransferase (EC 2.4.2.7, 2.4.2.8), encoded by 1423776_._3_._peg_._2354.
- Phosphate + Deoxyadenosine ⇌ Adenine + deoxyribose-1-phosphate in the cytosol. Deoxyadenosine:orthophosphate ribosyltransferase (EC 2.4.2.1), encoded by 1423776_._3_._peg_._741 or 1423776_._3_._peg_._742.
- Phosphate + Deoxyinosine ⇌ HYXN + deoxyribose-1-phosphate in the cytosol. Deoxyinosine:orthophosphate ribosyltransferase (EC 2.4.2.1, 2.4.2.4), encoded by 1423776_._3_._peg_._741 or 1423776_._3_._peg_._742.
- Phosphate + Urate-3-ribonucleoside ⇌ Urate + Ribose 1-phosphate in the cytosol. urate-3-ribonucleoside:phosphate D-ribosyltransferase (EC 2.4.2.16), encoded by 1423776_._3_._peg_._744 or 1423776_._3_._peg_._745.
- H2O + Guanosine 3',5'-bis(diphosphate) → PPi + GDP in the cytosol. guanosine-3',5'-bis(diphosphate) 3'-diphosphohydrolase (EC 3.1.7.2), encoded by 1423776_._3_._peg_._2277 or 1423776_._3_._peg_._2278.
- ATP + AMP + H+ ⇌ 2 ADP in the cytosol. ATP:AMP phosphotransferase (EC 2.7.4.3), encoded by 1423776_._3_._peg_._2159.
- GTP + trdrd → H2O + dGTP + trdox in the cytosol. 2'-Deoxyguanosine 5'-triphosphate:oxydized-thioredoxin 2'-oxidoreductase (EC 1.17.4.2), encoded by 1423776_._3_._peg_._243 or 1423776_._3_._peg_._244 or 1423776_._3_._peg_._245.
- ATP + Deoxyguanosine ⇌ ADP + H+ + dGMP in the cytosol. ATP:deoxyguanosine 5'-phosphotransferase (EC 2.7.1.113), encoded by ((1423776_._3_._peg_._2112 or 1423776_._3_._peg_._825) and (1423776_._3_._peg_._2112 or 1423776_._3_._peg_._825)) or (1423776_._3_._peg_._2112 or 1423776_._3_._peg_._825).
- ATP + H+ + dGMP ⇌ ADP + dGDP in the cytosol. ATP:(d)GMP phosphotransferase (EC 2.7.4.12, 2.7.4.8), encoded by (1423776_._3_._peg_._1233 or 1423776_._3_._peg_._1234 or 1423776_._3_._peg_._1235) or (1423776_._3_._peg_._1233 or 1423776_._3_._peg_._1234 or 1423776_._3_._peg_._1235).
- H2O + L-Glutamine + PRPP → PPi + L-Glutamate + H+ + 5-Phosphoribosylamine in the cytosol. 5-phosphoribosylamine:diphosphate phospho-alpha-D-ribosyltransferase (glutamate-amidating) (EC 2.4.2.14), encoded by 1423776_._3_._peg_._810 or (1423776_._3_._peg_._150 or 1423776_._3_._peg_._151).
- ATP + Glycine + 5-Phosphoribosylamine → ADP + Phosphate + H+ + GAR in the cytosol. 5-Phospho-D-ribosylamine:glycine ligase (ADP-forming) (EC 6.3.4.13), encoded by 1423776_._3_._peg_._814.
- ATP + L-Aspartate + 5'-Phosphoribosyl-4-carboxy-5-aminoimidazole → ADP + Phosphate + H+ + SAICAR in the cytosol. 1-(5-Phosphoribosyl)-5-amino-4-carboxyimidazole:L-aspartate ligase (ADP-forming) (EC 6.3.2.6), encoded by (1423776_._3_._peg_._804 or 1423776_._3_._peg_._805) or 1423776_._3_._peg_._811.
- H2O + ADPribose → AMP + 2 H+ + ribose-5-phosphate in the cytosol. ADPribose ribophosphohydrolase (EC 3.6.1.-, 3.6.1.13, 3.6.1.21), encoded by 1423776_._3_._peg_._2481.
- H2O + Ureidoglycine ⇌ NH3 + Ureidoglycolate in the cytosol. Ureidoglycine aminohydrolase (EC 3.5.3.-, 3.5.3.26), encoded by 1423776_._3_._peg_._3593 or 1423776_._3_._peg_._3594 or 1423776_._3_._peg_._3597 or 1423776_._3_._peg_._3598.
- ATP + Deoxyadenosine ⇌ ADP + H+ + dAMP in the cytosol. ATP:deoxyadenosine 5'-phosphotransferase (EC 2.7.1.76), encoded by (1423776_._3_._peg_._2112 or 1423776_._3_._peg_._825) and (1423776_._3_._peg_._2112 or 1423776_._3_._peg_._825).
- ATP + H+ + dAMP ⇌ ADP + dADP in the cytosol. ATP:dAMP phosphotransferase (EC 2.7.4.11, 2.7.4.3), encoded by 1423776_._3_._peg_._2159.
- ADP + trdrd → H2O + dADP + trdox in the cytosol. 2'-Deoxyadenosine 5'-diphosphate:oxidized-thioredoxin 2'-oxidoreductase (EC 1.17.4.1), encoded by (1423776_._3_._peg_._3203 or 1423776_._3_._peg_._3204) and (1423776_._3_._peg_._3205 or 1423776_._3_._peg_._3206 or 1423776_._3_._peg_._3207) and 1423776_._3_._peg_._42.
- ATP + GTP ⇌ AMP + 2 H+ + Guanosine 5'-triphosphate,3'-diphosphate in the cytosol. ATP:GTP 3'-diphosphotransferase (EC 2.7.6.5), encoded by (1423776_._3_._peg_._2277 or 1423776_._3_._peg_._2278) or (1423776_._3_._peg_._1335 or 1423776_._3_._peg_._2520 or 1423776_._3_._peg_._2521).
- H2O + 2',3'-Cyclic AMP → H+ + 3'-AMP in the cytosol. 2',3'-Cyclic AMP 3'-nucleotidohydrolase (EC 3.1.4.16), encoded by 1423776_._3_._peg_._181.
- H2O + 2',3'-Cyclic GMP → H+ + Gp in the cytosol. 2',3'-Cyclic GMP 3'-nucleotidohydrolase (EC 3.1.4.16), encoded by 1423776_._3_._peg_._181.
- ATP + Adenosine ⇌ ADP + AMP + H+ in the cytosol. ATP:adenosine 5'-phosphotransferase (EC 2.7.1.20, 2.7.1.74), encoded by 1423776_._3_._peg_._1110.
- GDP + trdrd → H2O + dGDP + trdox in the cytosol. 2'-Deoxyguanosine 5'-diphosphate:oxidized-thioredoxin 2'-oxidoreductase (EC 1.17.4.1), encoded by (1423776_._3_._peg_._3203 or 1423776_._3_._peg_._3204) and (1423776_._3_._peg_._3205 or 1423776_._3_._peg_._3206 or 1423776_._3_._peg_._3207) and 1423776_._3_._peg_._42.
- ATP + CO2 + NH3 ⇌ ADP + 2 H+ + Carbamoylphosphate in the cytosol. ATP:carbamate phosphotransferase (EC 2.7.2.2), encoded by 1423776_._3_._peg_._1435 or 1423776_._3_._peg_._2446 or 1423776_._3_._peg_._2450 or 1423776_._3_._peg_._2451 or 1423776_._3_._peg_._3595 or 1423776_._3_._peg_._3596.
- H2O + 5-Hydroxyisourate → H+ + 5-Hydroxy-2-oxo-4-ureido-2,5-dihydro-1H-imidazole-5-carboxylate in the cytosol. 5-Hydroxyisourate amidohydrolase (EC 3.5.2.17), encoded by 1423776_._3_._peg_._1889.
- 5-Hydroxy-2-oxo-4-ureido-2,5-dihydro-1H-imidazole-5-carboxylate → CO2 + (R)-Allantoin in the cytosol. rxn04457, no gene assigned.
- ATP + trdrd → H2O + dATP + trdox in the cytosol. 2'-Deoxyadenosine 5'-triphosphate:oxydized-thioredoxin 2'-oxidoreductase (EC 1.17.4.2), encoded by 1423776_._3_._peg_._243 or 1423776_._3_._peg_._244 or 1423776_._3_._peg_._245.
- Formiminoglycine ⇌ H2O + H+ + Imidazolone in the cytosol. rxn02827 (EC 3.5.2.-), encoded by 1423776_._3_._peg_._2466.